AGORA2 Cutibacterium acnes HL082PA2: Heme synthesis
Organism: Cutibacterium acnes HL082PA2
10 reactions and 11 genes.

1. glutamate-1-semialdehyde aminotransferase (G1SAT), EC 5.4.3.8
   L-Glutamate 1-semialdehyde ⇌ 5-Amino-4-oxopentanoate  (cytosol)
   Genes: HMPREF9619_RS02310

2. Porphobilinogen Synthase (PPBNGS), EC 4.2.1.24
   2 5-Amino-4-oxopentanoate → 2 H2O + H+ + Porphobilinogen  (cytosol)
   Genes: HMPREF9619_RS02305

3. Hydroxymethylbilane Synthase (HMBS), EC 2.5.1.61, 4.3.1.8
   H2O + 4 Porphobilinogen → Hydroxymethylbilane + 4 Ammonium  (cytosol)
   Genes: HMPREF9619_RS02295

4. Uroporphyrinogen-Iii Synthase (UPP3S), EC 4.2.1.75
   Hydroxymethylbilane → H2O + Uroporphyrinogen III  (cytosol)
   Genes: HMPREF9619_RS02300 or HMPREF9619_RS02220

5. Uroporphyrinogen Decarboxylase (Uroporphyrinogen Iii) (UPPDC1), EC 4.1.1.37
   4 H+ + Uroporphyrinogen III → 4 CO2 + Coproporphyrinogen III  (cytosol)
   Genes: HMPREF9619_RS02285

6. Coproporphyrinogen Oxidase (O2 Required) (CPPPGO), EC 1.3.3.3
   Coproporphyrinogen III + 2 H+ + O2 → 2 CO2 + 2 H2O + Protoporphyrinogen IX  (cytosol)
   Genes: HMPREF9619_RS07225

7. protoporphyrin hydrolase (PPPH), EC 1.3.3.4
   3 O2 + 2 Protoporphyrinogen IX → 6 H2O + 2 Protoporphyrin  (cytosol)
   Genes: HMPREF9619_RS02290 or HMPREF9619_RS04345

8. Ferrochelatase, Cytosol (FCLTc)
   Fe2+ + Protoporphyrin → 2 H+ + Protoheme  (cytosol)
   Genes: HMPREF9619_RS02275

9. Heme O synthase (HEMEOS), EC 2.5.1.-
   Farnesyl diphosphate + H2O + Protoheme → Heme O + Diphosphate  (cytosol)
   Genes: HMPREF9619_RS05535

10. uroporphyrinogen decarboxylase (uroporphyrinogen I) (UPPDC2b), EC 4.1.1.37
   UroporphyrinogenI + 4 H+ → 4 CO2 + Coproporphyrinogen I  (cytosol)
   Genes: HMPREF9619_RS02285

Genes: HMPREF9619_RS07225, HMPREF9619_RS02275, HMPREF9619_RS02310, HMPREF9619_RS05535, HMPREF9619_RS02295, HMPREF9619_RS02305, HMPREF9619_RS02290, HMPREF9619_RS04345, HMPREF9619_RS02300, HMPREF9619_RS02220, HMPREF9619_RS02285